Pathway: Metabolic pathways - Salinigranum rubrum (part 4 of 5)
KEGG pathway srub01100
Organism: Salinigranum rubrum (Prokaryotes > Archaea > Methanobacteriota > Salinigranum)
The steps and any description are KEGG's general ones. This genome's genes are matched to them by orthology.

[Further reactions]
  UDP-N-acetyl-alpha-D-glucosamine <=> UDP-2-acetamido-2,6-dideoxy-beta-L-arabino-hexos-4-ulose. UDP-N-acetyl-alpha-D-glucosamine <=> UDP-2-acetamido-2,6-dideoxy-beta-L-arabino-hexos-4-ulose + H2O (R09697, EC 4.2.1.115). Catalysed by UDP-N-acetylglucosamine 4,6-dehydratase: C2R22_09245.
  2-trans,6-trans-Farnesal <=> Farnesoic acid. 2-trans,6-trans-Farnesal + NAD+ + H2O <=> Farnesoic acid + NADH + H+ (R08146, EC 1.2.1.3). Catalysed by aldehyde dehydrogenase (NAD+): C2R22_04295, C2R22_07570.
  2,5-Dihydroxypyridine <=> N-Formylmaleamic acid. 2,5-Dihydroxypyridine + Oxygen <=> N-Formylmaleamic acid (R09125, EC 1.13.11.9). Catalysed by 2,5-dihydroxypyridine 5,6-dioxygenase: C2R22_21800.
  Maleamate <=> Maleic acid. Maleic acid + Ammonia <=> Maleamate + H2O (R03540, EC 3.5.1.107). Catalysed by maleamate amidohydrolase: C2R22_10025, C2R22_14940.
  L-Threonine <=> 2-Oxobutanoate. L-Threonine <=> 2-Oxobutanoate + Ammonia (R00996, EC 4.3.1.19). Catalysed by threonine dehydratase: C2R22_00585, C2R22_01470.
  L-Cystathionine <=> L-Cysteine. L-Cystathionine + H2O <=> L-Cysteine + Ammonia + 2-Oxobutanoate (R01001, EC 4.4.1.1). Catalysed by cystathionine gamma-lyase: C2R22_00045.
  7,8-Dihydroneopterin 3'-triphosphate <=> 6-Pyruvoyltetrahydropterin. 7,8-Dihydroneopterin 3'-triphosphate <=> 6-Pyruvoyltetrahydropterin + Triphosphate (R04286, EC 4.2.3.12). Catalysed by 6-pyruvoyltetrahydropterin/6-carboxytetrahydropterin synthase: C2R22_10530, C2R22_19860.
  D-Fructose 6-phosphate <=> D-Glucosamine 6-phosphate. L-Glutamine + D-Fructose 6-phosphate <=> L-Glutamate + D-Glucosamine 6-phosphate (R00768, EC 2.6.1.16). Catalysed by glutamine---fructose-6-phosphate transaminase (isomerizing): glmS (C2R22_09240).
  Very-long-chain acyl-CoA <=> Very-long-chain alpha-carboxyacyl-CoA. ATP + Very-long-chain acyl-CoA + HCO3- <=> ADP + Orthophosphate + Very-long-chain alpha-carboxyacyl-CoA (R13256, EC 6.4.1.-). Catalysed by acetyl-CoA/propionyl-CoA/long-chain acyl-CoA carboxylase, biotin carboxylase, biotin carboxyl carrier protein: C2R22_09935, C2R22_11795.
  (2R)-O-Phospho-3-sulfolactate <=> (2R)-3-Sulfolactate. (2R)-O-Phospho-3-sulfolactate + H2O <=> (2R)-3-Sulfolactate + Orthophosphate (R05789, EC 3.1.3.71). Catalysed by 2-phosphosulfolactate phosphatase: C2R22_00235.
  (2R)-3-Sulfolactate <=> 3-Sulfopyruvate. (2R)-3-Sulfolactate + NAD+ <=> 3-Sulfopyruvate + NADH + H+ (R07136, EC 1.1.1.37). Catalysed by malate dehydrogenase: C2R22_20215.
  3-Sulfopyruvate <=> Sulfoacetaldehyde. 3-Sulfopyruvate <=> Sulfoacetaldehyde + CO2 (R05774, EC 4.1.1.79). Catalysed by sulfopyruvate decarboxylase subunit beta: C2R22_24360.
  N-Acetylornithine <=> L-Ornithine. N-Acetylornithine + H2O <=> Acetate + L-Ornithine (R00669, EC 3.5.1.16). Catalysed by acetylornithine deacetylase: C2R22_00860, C2R22_01860, C2R22_18260.
  L-Arginine <=> L-Ornithine + Urea. L-Arginine + H2O <=> L-Ornithine + Urea (R00551, EC 3.5.3.1). Catalysed by arginase: rocF (C2R22_09540), C2R22_12955.
  L-Aspartate 4-semialdehyde <=> L-2,4-Diaminobutanoate. L-Glutamate + L-Aspartate 4-semialdehyde <=> 2-Oxoglutarate + L-2,4-Diaminobutanoate (R06977, EC 2.6.1.76). Catalysed by diaminobutyrate-2-oxoglutarate transaminase: C2R22_00610, C2R22_00905.
  D-Mannonate <=> 2-Dehydro-3-deoxy-D-gluconate. D-Mannonate <=> 2-Dehydro-3-deoxy-D-gluconate + H2O (R05606, EC 4.2.1.8). Catalysed by mannonate dehydratase: C2R22_13055, C2R22_13060.
  L-Aspartate <=> Iminoaspartate. L-Aspartate + NAD+ <=> Iminoaspartate + NADH + H+ (R07410, EC 1.4.1.21). Catalysed by aspartate dehydrogenase: C2R22_03390, C2R22_21805.
  L-Aspartate <=> Iminoaspartate. L-Aspartate + NADP+ <=> Iminoaspartate + NADPH + H+ (R07407, EC 1.4.1.21). Catalysed by aspartate dehydrogenase: C2R22_03390, C2R22_21805.
  O-Phospho-L-homoserine <=> L-Threonine. O-Phospho-L-homoserine + H2O <=> L-Threonine + Orthophosphate (R01466, EC 4.2.3.1). Catalysed by threonine synthase: C2R22_01420, C2R22_05265.
  Cyclohexane-1-carboxylate <=> Cyclohexane-1-carbonyl-CoA. Cyclohexane-1-carboxylate + CoA + ATP <=> Cyclohexane-1-carbonyl-CoA + AMP + Diphosphate (R05620, EC 6.2.1.-). Catalysed by cyclohexanecarboxylate-CoA ligase: C2R22_24200.
  D-Altronate <=> 2-Dehydro-3-deoxy-D-gluconate. D-Altronate <=> 2-Dehydro-3-deoxy-D-gluconate + H2O (R01540, EC 4.2.1.7). Catalysed by altronate dehydratase small subunit: C2R22_00780; altronate dehydratase large subunit: C2R22_00775, C2R22_00785.
  Acetoacetate <=> (R)-3-Hydroxybutanoate. (R)-3-Hydroxybutanoate + NAD+ <=> Acetoacetate + NADH + H+ (R01361, EC 1.1.1.30). Catalysed by 3-hydroxybutyrate dehydrogenase: C2R22_01475.
  L-Serine <=> Pyruvate. L-Serine <=> Pyruvate + Ammonia (R00220, EC 4.3.1.19). Catalysed by threonine dehydratase: C2R22_00585, C2R22_01470.
  3-Aminopropanal <=> beta-Alanine. 3-Aminopropanal + NAD+ + H2O <=> beta-Alanine + NADH + H+ (R00904, EC 1.2.1.3). Catalysed by aldehyde dehydrogenase (NAD+): C2R22_04295, C2R22_07570.
  D-Glucose 1-phosphate <=> dTDP-glucose. dTTP + D-Glucose 1-phosphate <=> Diphosphate + dTDP-glucose (R02328, EC 2.7.7.24). Catalysed by glucose-1-phosphate thymidylyltransferase: C2R22_06915, C2R22_09235, C2R22_14850.
  L-Glutamate + L-Cysteine <=> gamma-L-Glutamyl-L-cysteine. ATP + L-Glutamate + L-Cysteine <=> ADP + Orthophosphate + gamma-L-Glutamyl-L-cysteine (R00894, EC 6.3.2.2). Catalysed by glutamate---cysteine ligase / carboxylate-amine ligase: C2R22_10345, C2R22_15290.
  1D-myo-Inositol 3-phosphate <=> myo-Inositol. 1D-myo-Inositol 3-phosphate + H2O <=> myo-Inositol + Orthophosphate (R01187, EC 3.1.3.25). Catalysed by myo-inositol-1(or 4)-monophosphatase: C2R22_12480, C2R22_12670.
  N4-Acetylaminobutanal <=> 4-Acetamidobutanoate. N4-Acetylaminobutanal + NAD+ + H2O <=> 4-Acetamidobutanoate + NADH + H+ (R05050, EC 1.2.1.3). Catalysed by aldehyde dehydrogenase (NAD+): C2R22_04295, C2R22_07570.
  Putrescine <=> gamma-L-Glutamylputrescine. ATP + L-Glutamate + Putrescine <=> ADP + Orthophosphate + gamma-L-Glutamylputrescine (R07414, EC 6.3.1.11). Catalysed by gamma-glutamylputrescine synthase: C2R22_13375.
  (S)-Malate <=> Pyruvate + CO2. (S)-Malate + NADP+ <=> Pyruvate + CO2 + NADPH + H+ (R00216, EC 1.1.1.40). Catalysed by malate dehydrogenase (oxaloacetate-decarboxylating)(NADP+): C2R22_14165, C2R22_14870.
  3'-Phosphoadenylyl sulfate <=> Sulfite. Thioredoxin + 3'-Phosphoadenylyl sulfate <=> Thioredoxin disulfide + Sulfite + Adenosine 3',5'-bisphosphate (R02021, EC 1.8.4.8). Catalysed by phosphoadenosine phosphosulfate reductase: C2R22_06955, C2R22_06960.
  2-Oxo-2,3-dihydrofuran-5-acetate <=> 3-Oxoadipate. 2-Oxo-2,3-dihydrofuran-5-acetate + H2O <=> 3-Oxoadipate (R02991, EC 3.1.1.24). Catalysed by 3-oxoadipate enol-lactonase: C2R22_18630.
  dTDP-4-dehydro-beta-L-rhamnose <=> dTDP-L-rhamnose. dTDP-L-rhamnose + NADP+ <=> dTDP-4-dehydro-beta-L-rhamnose + NADPH + H+ (R02777, EC 1.1.1.133). Catalysed by dTDP-4-dehydrorhamnose reductase: C2R22_09290.
  2,5-Dioxopentanoate <=> 2-Oxoglutarate. 2,5-Dioxopentanoate + NADP+ + H2O <=> 2-Oxoglutarate + NADPH + H+ (R00264, EC 1.2.1.26, 1.2.1.3). Catalysed by aldehyde dehydrogenase (NAD+): C2R22_04295, C2R22_07570; 2,5-dioxopentanoate dehydrogenase: C2R22_01250, C2R22_13050.
  L-Proline <=> (S)-1-Pyrroline-5-carboxylate. L-Proline + Quinone <=> (S)-1-Pyrroline-5-carboxylate + Hydroquinone (R01253, EC 1.5.5.2). Catalysed by proline dehydrogenase: C2R22_07585.
  GMP <=> Guanosine. GMP + H2O <=> Guanosine + Orthophosphate (R01227, EC 3.1.3.5). Catalysed by 5'/3'-nucleotidase: surE.
  Ectoine <=> N(alpha)-Acetyl-L-2,4-diaminobutyrate. Ectoine + H2O <=> N(alpha)-Acetyl-L-2,4-diaminobutyrate (R09800, EC 3.5.4.44). Catalysed by ectoine hydrolase: C2R22_00565.
  Phenylpyruvate <=> L-Phenylalanine. L-Phenylalanine + 2-Oxoglutarate <=> Phenylpyruvate + L-Glutamate (R00694, EC 2.6.1.1). Catalysed by aspartate aminotransferase: C2R22_04050, C2R22_04405, C2R22_06190, C2R22_09780, C2R22_15600.
  alpha-D-Glucose 6-phosphate <=> D-Glucose 1-phosphate. D-Glucose 1-phosphate <=> alpha-D-Glucose 6-phosphate (R00959, EC 5.4.2.2). Catalysed by phosphomannomutase / phosphoglucomutase: glmM.
  Benzyl alcohol <=> Benzaldehyde. Benzyl alcohol + NAD+ <=> Benzaldehyde + NADH + H+ (R01763, EC 1.1.1.90). Catalysed by aryl-alcohol dehydrogenase: C2R22_17680.
  4,5-Dihydroxyphthalate <=> 3,4-Dihydroxybenzoate. 4,5-Dihydroxyphthalate <=> 3,4-Dihydroxybenzoate + CO2 (R01635, EC 4.1.1.55). Catalysed by 4,5-dihydroxyphthalate decarboxylase: C2R22_03385.
  Phosphatidylserine <=> Phosphatidylethanolamine. Phosphatidylserine <=> Phosphatidylethanolamine + CO2 (R02055, EC 4.1.1.65). Catalysed by phosphatidylserine decarboxylase: C2R22_19485.
  Dihydrolipoylprotein <=> Enzyme N6-(dihydrolipoyl)lysine. Dihydrolipoylprotein + Lipoyl-carrier protein E2 <=> Glycine cleavage system H + Enzyme N6-(dihydrolipoyl)lysine (R12432, EC 2.3.1.204). Catalysed by lipoyl-[GcvH]:protein N-lipoyltransferase: C2R22_17980.
  O-Acetyl-L-serine + Hydrogen sulfide <=> L-Cysteine. O-Acetyl-L-serine + Hydrogen sulfide <=> L-Cysteine + Acetate (R00897, EC 2.5.1.47). Catalysed by cysteine synthase: C2R22_10245.
  Starch <=> D-Glucose 1-phosphate. Starch + Orthophosphate <=> Amylose + D-Glucose 1-phosphate (R02111, EC 2.4.1.1). Catalysed by 4-alpha-glucanotransferase: malQ (C2R22_02560).
  D-Glucose 1-phosphate <=> D-Glucose 6-phosphate (R08639, EC 5.4.2.2). Catalysed by phosphomannomutase / phosphoglucomutase: glmM.
  UDP-N-acetyl-alpha-D-glucosamine <=> UDP-N-acetyl-D-mannosamine (R00420, EC 5.1.3.14). Catalysed by UDP-N-acetylglucosamine 2-epimerase (non-hydrolysing): C2R22_14680.
  Ubiquinone + NADH + H+ => Ubiquinol + NAD+. Ubiquinone + NADH + H+ + 4 H+ <=> Ubiquinol + NAD+ + 4 H+ (R11945, EC 7.1.1.2). Catalysed by NADH-quinone oxidoreductase subunit A: C2R22_06220; NADH-quinone oxidoreductase subunit B: C2R22_06225; NADH-quinone oxidoreductase subunit H: C2R22_06235; NADH-quinone oxidoreductase subunit I: C2R22_06240; NADH-quinone oxidoreductase subunit J: C2R22_06245, C2R22_06250; NADH-quinone oxidoreductase subunit L: C2R22_06260; NADH-quinone oxidoreductase subunit M: C2R22_06265; NADH-quinone oxidoreductase subunit N: C2R22_06270; NADH-quinone oxidoreductase subunit C/D: C2R22_16000.
  D-Ribose 5-phosphate <=> 5-Phospho-alpha-D-ribose 1-diphosphate. ATP + D-Ribose 5-phosphate <=> AMP + 5-Phospho-alpha-D-ribose 1-diphosphate (R01049, EC 2.7.6.1). Catalysed by ribose-phosphate pyrophosphokinase: C2R22_19200.
  (Glc)3 (GlcNAc)2 (Man)9 (PP-Dol)1 + Protein asparagine <=> Dolichyl diphosphate + (Glc)3 (GlcNAc)2 (Man)9 (Asn)1. Protein asparagine + G00008 <=> Dolichyl diphosphate + G00009 (R05976, EC 2.4.99.18). Catalysed by dolichyl-diphosphooligosaccharide---protein glycosyltransferase: C2R22_21450.
  D-Ribose 5-phosphate + D-Glyceraldehyde 3-phosphate + L-Glutamine <=> Pyridoxal phosphate. D-Ribose 5-phosphate + D-Glyceraldehyde 3-phosphate + L-Glutamine <=> Pyridoxal phosphate + L-Glutamate + 3 H2O + Orthophosphate (R10089, EC 4.3.3.6). Catalysed by pyridoxal 5'-phosphate synthase pdxS subunit: C2R22_16645; pyridoxal 5'-phosphate synthase pdxT subunit: C2R22_01625.
  2-Oxoadipate <=> Glutaryl-CoA. 2-Oxoadipate + CoA + NAD+ <=> Glutaryl-CoA + CO2 + NADH + H+ (R01933, EC 1.2.1.-). Catalysed by dihydrolipoyl dehydrogenase: lpdA.
  3-Oxostearoyl-[acp] <=> (3R)-3-Hydroxyoctadecanoyl-[acyl-carrier protein]. 3-Oxostearoyl-[acp] + NADPH + H+ <=> (3R)-3-Hydroxyoctadecanoyl-[acyl-carrier protein] + NADP+ (R07763, EC 1.1.1.100). Catalysed by 3-oxoacyl-[acyl-carrier protein] reductase: C2R22_03245, C2R22_03255, C2R22_03295, C2R22_03540, C2R22_04055, C2R22_06415, C2R22_07635, C2R22_10030, C2R22_15105, C2R22_15525.
  Octanoic acid <=> [Lipoyl-carrier protein E2]-N6-octanoyl-L-lysine. ATP + Octanoic acid + Lipoyl-carrier protein E2 <=> [Lipoyl-carrier protein E2]-N6-octanoyl-L-lysine + AMP + Diphosphate (R12429, EC 6.3.1.20). Catalysed by lipoate---protein ligase: C2R22_02760.
  Acetoacetyl-CoA <=> (S)-3-Hydroxybutanoyl-CoA. (S)-3-Hydroxybutanoyl-CoA + NADP+ <=> Acetoacetyl-CoA + NADPH + H+ (R01976, EC 1.1.1.157). Catalysed by 3-hydroxybutyryl-CoA dehydrogenase: C2R22_08425, C2R22_12720, C2R22_17690.
  (R)-3-Hydroxybutanoyl-CoA <=> Poly-beta-hydroxybutyrate. n (R)-3-Hydroxybutanoyl-CoA <=> Poly-beta-hydroxybutyrate + n CoA (R04254, EC 2.3.1.304). Catalysed by poly[(R)-3-hydroxyalkanoate] polymerase subunit PhaC: C2R22_06410; poly[(R)-3-hydroxyalkanoate] polymerase subunit PhaE: C2R22_06405.
  3-Oxopropanoate <=> beta-Alanine. beta-Alanine + 2-Oxoglutarate <=> 3-Oxopropanoate + L-Glutamate (R00908, EC 2.6.1.19, 2.6.1.55). Catalysed by 4-aminobutyrate aminotransferase: C2R22_00590, C2R22_12585, C2R22_13385; taurine---2-oxoglutarate transaminase: C2R22_09950.
  Propanoyl-CoA <=> 2-Methylacetoacetyl-CoA. Propanoyl-CoA + Acetyl-CoA <=> CoA + 2-Methylacetoacetyl-CoA (R00927, EC 2.3.1.16). Catalysed by acetyl-CoA acyltransferase: C2R22_17415.
  2,5-Dichloro-4-oxohex-2-enedioate <=> 2,5-Dichloro-carboxymethylenebut-2-en-4-olide. 2,5-Dichloro-carboxymethylenebut-2-en-4-olide + H2O <=> 2,5-Dichloro-4-oxohex-2-enedioate (R06835, EC 3.1.1.45). Catalysed by carboxymethylenebutenolidase: C2R22_03425, C2R22_22075.
  L-Glutamate <=> L-Glutamine. L-Glutamine + H2O <=> L-Glutamate + Ammonia (R00256, EC 3.5.1.2, 6.3.5.5). Catalysed by carbamoyl-phosphate synthase large subunit: C2R22_16480; carbamoyl-phosphate synthase small subunit: C2R22_14365; phosphoribosylformylglycinamidine synthase subunit PurQ / glutaminase: C2R22_18200.
  2-Oxoglutarate <=> L-Glutamate. L-Glutamate + NAD+ + H2O <=> 2-Oxoglutarate + Ammonia + NADH + H+ (R00243, EC 1.4.1.3). Catalysed by glutamate dehydrogenase (NAD(P)+): C2R22_00570, C2R22_08940.
  (4R)-4-Hydroxy-2-oxoglutarate <=> L-erythro-4-Hydroxyglutamate. L-erythro-4-Hydroxyglutamate + 2-Oxoglutarate <=> (4R)-4-Hydroxy-2-oxoglutarate + L-Glutamate (R05052, EC 2.6.1.1). Catalysed by aspartate aminotransferase: C2R22_04050, C2R22_04405, C2R22_06190, C2R22_09780, C2R22_15600.
  L-Serine + Glyoxylate <=> Glycine + Hydroxypyruvate. L-Serine + Pyruvate <=> Hydroxypyruvate + L-Alanine (R00585, EC 2.6.1.51). Catalysed by alanine-glyoxylate transaminase / serine-glyoxylate transaminase / serine-pyruvate transaminase: C2R22_11045.
  Glycine <=> L-Threonine. L-Threonine <=> Glycine + Acetaldehyde (R00751, EC 4.1.2.48). Catalysed by threonine aldolase: C2R22_18740.
  (S)-Lactate <=> Acetate. (S)-Lactate + Oxygen <=> Acetate + CO2 + H2O (R00319, EC 1.13.12.4). Catalysed by lactate 2-monooxygenase: C2R22_17190.
  Acetate <=> Acetyl-CoA. ATP + Acetate + CoA <=> ADP + Acetyl-CoA + Orthophosphate (R00229, EC 6.2.1.13). Catalysed by acetate---CoA ligase (ADP-forming): C2R22_03650, C2R22_06330.
  Acetate <=> Acetyl adenylate. ATP + Acetate <=> Diphosphate + Acetyl adenylate (R00316, EC 6.2.1.1). Catalysed by acetyl-CoA synthetase: C2R22_04315, acs, C2R22_09755.
  Acetyl adenylate <=> Acetyl-CoA. Acetyl adenylate + CoA <=> AMP + Acetyl-CoA (R00236, EC 6.2.1.1). Catalysed by acetyl-CoA synthetase: C2R22_04315, acs, C2R22_09755.
  Acetaldehyde <=> Acetate. Acetaldehyde + NAD+ + H2O <=> Acetate + NADH + H+ (R00710, EC 1.2.1.3). Catalysed by aldehyde dehydrogenase (NAD+): C2R22_04295, C2R22_07570.
  alpha-D-Ribose 1,2-cyclic phosphate 5-phosphate <=> D-Ribose 1,5-bisphosphate. alpha-D-Ribose 1,2-cyclic phosphate 5-phosphate + H2O <=> D-Ribose 1,5-bisphosphate (R10205, EC 3.1.4.55). Catalysed by phosphoribosyl 1,2-cyclic phosphate phosphodiesterase: C2R22_17445.
  Acetyl phosphate <=> Acetate. Acetyl phosphate + H2O <=> Acetate + Orthophosphate (R00317, EC 3.6.1.7). Catalysed by acylphosphatase: C2R22_08550.
  Pyruvate <=> (S)-Lactate. (S)-Lactate + NAD+ <=> Pyruvate + NADH + H+ (R00703, EC 1.1.1.27). Catalysed by L-lactate dehydrogenase: C2R22_02710.
  Pyruvate <=> L-Cysteine. L-Cysteine + H2O <=> Hydrogen sulfide + Pyruvate + Ammonia (R00782, EC 4.4.1.1). Catalysed by cystathionine gamma-lyase: C2R22_00045.
  L-Cystine <=> Thiocysteine. L-Cystine + H2O <=> Pyruvate + Ammonia + Thiocysteine (R02408, EC 4.4.1.1). Catalysed by cystathionine gamma-lyase: C2R22_00045.
  L-Cysteate <=> 3-Sulfopyruvate. L-Cysteate + 2-Oxoglutarate <=> 3-Sulfopyruvate + L-Glutamate (R02433, EC 2.6.1.1). Catalysed by aspartate aminotransferase: C2R22_04050, C2R22_04405, C2R22_06190, C2R22_09780, C2R22_15600.
  Pyruvate <=> Mercaptopyruvate. Mercaptopyruvate + Thioredoxin <=> Hydrogen sulfide + Pyruvate + Thioredoxin disulfide (R03105, EC 2.8.1.2). Catalysed by thiosulfate/3-mercaptopyruvate sulfurtransferase: C2R22_20940, C2R22_20945.
  3-Sulfinylpyruvate <=> 3-Sulfino-L-alanine. 3-Sulfino-L-alanine + 2-Oxoglutarate <=> 3-Sulfinylpyruvate + L-Glutamate (R02619, EC 2.6.1.1). Catalysed by aspartate aminotransferase: C2R22_04050, C2R22_04405, C2R22_06190, C2R22_09780, C2R22_15600.
  Taurine <=> Sulfoacetaldehyde. Taurine + 2-Oxoglutarate <=> Sulfoacetaldehyde + L-Glutamate (R01684, EC 2.6.1.55). Catalysed by taurine---2-oxoglutarate transaminase: C2R22_09950.
  Mercaptopyruvate <=> L-Cysteine. L-Cysteine + 2-Oxoglutarate <=> Mercaptopyruvate + Glutamate (R00896, EC 2.6.1.1). Catalysed by aspartate aminotransferase: C2R22_04050, C2R22_04405, C2R22_06190, C2R22_09780, C2R22_15600.
  Phosphoenolpyruvate <=> Pyruvate. Nucleoside triphosphate + Pyruvate <=> NDP + Phosphoenolpyruvate (R02320, EC 2.7.1.40). Catalysed by pyruvate kinase: pyk.
  Phosphoenolpyruvate <=> Enolpyruvoyl-2-diphospho-5'-guanosine. Phosphoenolpyruvate + GTP <=> Enolpyruvoyl-2-diphospho-5'-guanosine + Diphosphate (R12646, EC 2.7.7.105). Catalysed by 2-phospho-L-lactate/phosphoenolpyruvate guanylyltransferase: cofC.
  Enolpyruvoyl-2-diphospho-5'-guanosine <=> Dehydro coenzyme F420-0. Enolpyruvoyl-2-diphospho-5'-guanosine + 7,8-Didemethyl-8-hydroxy-5-deazariboflavin <=> GMP + Dehydro coenzyme F420-0 (R12648, EC 2.7.8.28). Catalysed by LPPG:FO 2-phospho-L-lactate transferase: C2R22_11755.
  2-Oxoglutarate <=> Succinyl-CoA. 2-Oxoglutarate + CoA + NAD+ <=> Succinyl-CoA + CO2 + NADH + H+ (R08549, EC 1.2.1.105). Catalysed by dihydrolipoyl dehydrogenase: lpdA.
  D-Glutamate <=> D-Glutamine. D-Glutamine + H2O <=> D-Glutamate + Ammonia (R01579, EC 3.5.1.2). Catalysed by phosphoribosylformylglycinamidine synthase subunit PurQ / glutaminase: C2R22_18200.
  (3S)-Citramalyl-CoA <=> Itaconyl-CoA. (3S)-Citramalyl-CoA <=> Itaconyl-CoA + H2O (R02491, EC 4.2.1.56). Catalysed by itaconyl-CoA hydratase: C2R22_10080.
  trans,trans-Farnesyl diphosphate <=> Squalene. 2 trans,trans-Farnesyl diphosphate + NADPH + H+ <=> Squalene + 2 Diphosphate + NADP+ (R06223, EC 2.5.1.21). Catalysed by farnesyl-diphosphate farnesyltransferase: C2R22_07285.
  5'-Methylthioadenosine <=> 5'-S-Methyl-5'-thioinosine. 5'-Methylthioadenosine + H2O <=> 5'-S-Methyl-5'-thioinosine + Ammonia (R09660, EC 3.5.4.31). Catalysed by 5-methylthioadenosine/S-adenosylhomocysteine deaminase: C2R22_03420.
  Succinate semialdehyde <=> 2,4-Dihydroxyhept-2-enedioate. Succinate semialdehyde + Pyruvate <=> 2,4-Dihydroxyhept-2-enedioate (R01647, EC 4.1.2.52). Catalysed by 4-hydroxy-2-oxoheptanedioate aldolase: C2R22_00655.
  2-Hydroxy-6-oxoocta-2,4,7-trienoate <=> 3-Vinylcatechol. 3-Vinylcatechol + Oxygen <=> 2-Hydroxy-6-oxoocta-2,4,7-trienoate (R05404, EC 1.13.11.2). Catalysed by catechol 2,3-dioxygenase: C2R22_04815.
  2-Methylpropanoyl-CoA <=> 2-Methylprop-2-enoyl-CoA. 2-Methylpropanoyl-CoA + Acceptor <=> 2-Methylprop-2-enoyl-CoA + Reduced acceptor (R02661, EC 1.3.8.7). Catalysed by acyl-CoA dehydrogenase: C2R22_10090.
  (S)-Methylmalonate semialdehyde <=> Methylmalonate. (S)-Methylmalonate semialdehyde + NAD+ + H2O <=> Methylmalonate + NADH + H+ (R03869, EC 1.2.1.3). Catalysed by aldehyde dehydrogenase (NAD+): C2R22_04295, C2R22_07570.
  2-Phenylacetamide <=> Phenylacetic acid. 2-Phenylacetamide + H2O <=> Phenylacetic acid + Ammonia (R02540, EC 3.5.1.4). Catalysed by amidase: C2R22_00885, C2R22_03220, C2R22_20285.
  L-Phenylalanine <=> 2-Phenylacetamide. L-Phenylalanine + Oxygen <=> 2-Phenylacetamide + CO2 (R00698, EC 1.11.1.21). Catalysed by catalase-peroxidase: katG (C2R22_07580).
  Mandelonitrile <=> Prunasin. Prunasin + H2O <=> Mandelonitrile + D-Glucose (R02558, EC 3.2.1.21). Catalysed by beta-glucosidase: C2R22_01145.
  Prunasin <=> Amygdalin. Prunasin + D-Glucose <=> Amygdalin + H2O (R02985, EC 3.2.1.21). Catalysed by beta-glucosidase: C2R22_01145.
  Quercetin <=> Isoquercitrin. Isoquercitrin + H2O <=> Quercetin + beta-D-Glucose (R13065, EC 3.2.1.21). Catalysed by beta-glucosidase: C2R22_01145.
  4-Coumaryl alcohol <=> p-Hydroxyphenyl lignin (R04007, EC 1.11.1.21). Catalysed by catalase-peroxidase: katG.
  Coniferyl alcohol <=> Guaiacyl lignin (R02596, EC 1.11.1.21). Catalysed by catalase-peroxidase: katG.
  Sinapyl alcohol <=> Syringyl lignin (R03919, EC 1.11.1.21). Catalysed by catalase-peroxidase: katG.
  Itaconate <=> Itaconyl-CoA. ATP + Itaconate + CoA <=> ADP + Orthophosphate + Itaconyl-CoA (R02404, EC 6.2.1.5). Catalysed by succinyl-CoA synthetase alpha subunit: C2R22_12815; succinyl-CoA synthetase beta subunit: C2R22_12810.
  Glycerone phosphate <=> Methylglyoxal. Glycerone phosphate <=> Methylglyoxal + Orthophosphate (R01016, EC 4.2.3.3). Catalysed by methylglyoxal synthase: C2R22_04825.
  6-Deoxy-5-ketofructose 1-phosphate <=> 2-Amino-3,7-dideoxy-D-threo-hept-6-ulosonic acid. L-Aspartate 4-semialdehyde + 6-Deoxy-5-ketofructose 1-phosphate <=> 2-Amino-3,7-dideoxy-D-threo-hept-6-ulosonic acid + Hydroxypyruvaldehyde phosphate (R08568, EC 2.2.1.10). Catalysed by fructose-bisphosphate aldolase / 2-amino-3,7-dideoxy-D-threo-hept-6-ulosonate synthase: C2R22_04735.
  2-Amino-3,7-dideoxy-D-threo-hept-6-ulosonic acid <=> 3-Dehydroquinate. 2-Amino-3,7-dideoxy-D-threo-hept-6-ulosonic acid + H2O + NAD+ <=> 3-Dehydroquinate + Ammonia + NADH + H+ (R08569, EC 1.4.1.24). Catalysed by 3-dehydroquinate synthase II: C2R22_04760.
  GDP <=> GTP. GTP + Pyruvate <=> GDP + Phosphoenolpyruvate (R00430, EC 2.7.1.40). Catalysed by pyruvate kinase: pyk.
  GTP <=> 3',5'-Cyclic GMP. GTP <=> 3',5'-Cyclic GMP + Diphosphate (R00434, EC 4.6.1.1). Catalysed by adenylate cyclase, class 2: cyaB (C2R22_10210).
  3',5'-Cyclic GMP <=> GMP. 3',5'-Cyclic GMP + H2O <=> GMP (R01234, EC 3.1.4.17). Catalysed by 3',5'-cyclic-nucleotide phosphodiesterase: C2R22_00475.
  Xanthosine 5'-phosphate <=> Xanthosine. Xanthosine 5'-phosphate + H2O <=> Xanthosine + Orthophosphate (R02719, EC 3.1.3.5). Catalysed by 5'/3'-nucleotidase: surE.
  dGTP <=> dGMP. dGTP + H2O <=> dGMP + Diphosphate (R01855, EC 3.6.1.-). Catalysed by XTP/dITP diphosphohydrolase: C2R22_17500.
  dGTP <=> Deoxyguanosine. dGTP + H2O <=> Deoxyguanosine + Triphosphate (R01856, EC 3.1.5.1). Catalysed by dGTPase: C2R22_24025.
  Deoxyguanosine <=> dGMP. dGMP + H2O <=> Deoxyguanosine + Orthophosphate (R01968, EC 3.1.3.5). Catalysed by 5'/3'-nucleotidase: surE.
  GTP <=> 2-Amino-5-formylamino-6-(5-phospho-D-ribosylamino)pyrimidin-4(3H)-one. GTP + 3 H2O <=> 2-Amino-5-formylamino-6-(5-phospho-D-ribosylamino)pyrimidin-4(3H)-one + 2 Orthophosphate (R07306, EC 3.5.4.29). Catalysed by GTP cyclohydrolase IIa: C2R22_08140.
  GTP <=> 7,8-Dihydroneopterin 2',3'-cyclic phosphate. GTP + H2O <=> 7,8-Dihydroneopterin 2',3'-cyclic phosphate + Formate + Diphosphate (R10348, EC 3.5.4.39). Catalysed by GTP cyclohydrolase IV: C2R22_16595.
  Dihydrofolate <=> Folate. Dihydrofolate + NAD+ <=> Folate + NADH + H+ (R02235, EC 1.5.1.3). Catalysed by dihydrofolate reductase: C2R22_07825, C2R22_10470.
  Folate <=> Tetrahydrofolate. Tetrahydrofolate + 2 NAD+ <=> Folate + 2 NADH + 2 H+ (R00937, EC 1.5.1.3). Catalysed by dihydrofolate reductase: C2R22_07825, C2R22_10470.
  Tetrahydrofolate <=> 10-Formyltetrahydrofolate. 10-Formyltetrahydrofolate + H2O <=> Formate + Tetrahydrofolate (R00944, EC 3.5.1.10). Catalysed by formyltetrahydrofolate deformylase: C2R22_18190.
  Folinic acid <=> 5,10-Methenyltetrahydrofolate. ATP + Folinic acid + H+ <=> ADP + Orthophosphate + 5,10-Methenyltetrahydrofolate (R02301, EC 6.3.3.2). Catalysed by 5-formyltetrahydrofolate cyclo-ligase: C2R22_17110.
  Tetrahydrofolate <=> 5,10-Methenyltetrahydrofolate. 5'-Phosphoribosylglycinamide + 5,10-Methenyltetrahydrofolate + H2O <=> 5'-Phosphoribosyl-N-formylglycinamide + Tetrahydrofolate (R04326, EC 2.1.2.2). Catalysed by phosphoribosylglycinamide/phosphoribosylaminoimidazolecarboxamide formyltransferase: C2R22_07015.
  Folate <=> Tetrahydrofolate. Tetrahydrofolate + 2 NADP+ <=> Folate + 2 NADPH + 2 H+ (R00940, EC 1.5.1.3). Catalysed by dihydrofolate reductase: C2R22_07825, C2R22_10470.
  Dihydrofolate <=> Folate. Dihydrofolate + NADP+ <=> Folate + NADPH + H+ (R02236, EC 1.5.1.3). Catalysed by dihydrofolate reductase: C2R22_07825, C2R22_10470.
  L-Methionine <=> Methanethiol. O-Acetyl-L-homoserine + Methanethiol <=> L-Methionine + Acetate (R00651, EC 2.5.1.49). Catalysed by O-acetylhomoserine (thiol)-lyase: C2R22_20170, C2R22_20760.
  Methanethiol <=> Hydrogen sulfide. Methanethiol + Oxygen + H2O <=> Hydrogen sulfide + Formaldehyde + Hydrogen peroxide (R01851, EC 1.8.3.4). Catalysed by methanethiol oxidase: C2R22_12360.
  Thiosulfate <=> Sulfite. Thiosulfate + Cyanide ion <=> Sulfite + Thiocyanate (R01931, EC 2.8.1.1). Catalysed by thiosulfate/3-mercaptopyruvate sulfurtransferase: C2R22_20940, C2R22_20945.
  Adenylyl sulfate <=> P1,P4-Bis(5'-adenosyl)tetraphosphate. Adenylyl sulfate + ATP <=> Sulfate + P1,P4-Bis(5'-adenosyl)tetraphosphate (R01618, EC 2.7.7.53). Catalysed by ATP adenylyltransferase: C2R22_16035.
  AMP <=> Adenine. AMP + Diphosphate <=> Adenine + 5-Phospho-alpha-D-ribose 1-diphosphate (R00190, EC 2.4.2.7). Catalysed by adenine phosphoribosyltransferase: C2R22_01385, C2R22_06905, C2R22_12830.
  P1,P4-Bis(5'-adenosyl)tetraphosphate <=> ADP. ADP + ATP <=> Orthophosphate + P1,P4-Bis(5'-adenosyl)tetraphosphate (R00126, EC 2.7.7.53). Catalysed by ATP adenylyltransferase: C2R22_16035.
  ATP <=> 3',5'-Cyclic AMP. ATP <=> 3',5'-Cyclic AMP + Diphosphate (R00089, EC 4.6.1.1). Catalysed by adenylate cyclase, class 2: cyaB.
  3',5'-Cyclic AMP <=> AMP. 3',5'-Cyclic AMP + H2O <=> AMP (R00191, EC 3.1.4.17, 3.1.4.53). Catalysed by 3',5'-cyclic-AMP phosphodiesterase: C2R22_06115; 3',5'-cyclic-nucleotide phosphodiesterase: C2R22_00475.
  dATP <=> dADP. dATP + Pyruvate <=> dADP + Phosphoenolpyruvate (R01138, EC 2.7.1.40). Catalysed by pyruvate kinase: pyk.
  dADP <=> dAMP. ATP + dAMP <=> ADP + dADP (R01547, EC 2.7.4.3). Catalysed by adenylate kinase: C2R22_14465; adenylate kinase: C2R22_08270.
  dAMP <=> Deoxyadenosine. dAMP + H2O <=> Deoxyadenosine + Orthophosphate (R02088, EC 3.1.3.5). Catalysed by 5'/3'-nucleotidase: surE.
  Hydrogen sulfide <=> Sulfur. Hydrogen sulfide + NAD+ <=> Sulfur + NADH + H+ (R10419, EC 1.8.1.18). Catalysed by CoA-dependent NAD(P)H sulfur oxidoreductase: C2R22_18425.
  Hydrogen sulfide <=> Sulfur. Hydrogen sulfide + NADP+ <=> Sulfur + NADPH + H+ (R10438, EC 1.8.1.18). Catalysed by CoA-dependent NAD(P)H sulfur oxidoreductase: C2R22_18425.
  Cob(I)yrinate a,c diamide <=> Adenosyl cobyrinate a,c diamide. Cob(I)yrinate a,c diamide + ATP <=> Adenosyl cobyrinate a,c diamide + Triphosphate (R05220, EC 2.5.1.17). Catalysed by cob(I)alamin adenosyltransferase: C2R22_03855; cob(I)alamin adenosyltransferase: C2R22_02880.
  1-(5'-Phosphoribosyl)-5-amino-4-imidazolecarboxamide <=> 5-Amino-4-imidazolecarboxyamide. 1-(5'-Phosphoribosyl)-5-amino-4-imidazolecarboxamide + Diphosphate <=> 5-Amino-4-imidazolecarboxyamide + 5-Phospho-alpha-D-ribose 1-diphosphate (R04378, EC 2.4.2.7). Catalysed by adenine phosphoribosyltransferase: C2R22_01385, C2R22_06905, C2R22_12830.
  2-Oxobutanoate <=> Propanoyl-CoA. 2 Oxidized ferredoxin + 2-Oxobutanoate + CoA <=> 2 Reduced ferredoxin + Propanoyl-CoA + CO2 + 2 H+ (R01199, EC 1.2.7.1). Catalysed by pyruvate ferredoxin oxidoreductase alpha subunit: C2R22_08315; pyruvate ferredoxin oxidoreductase beta subunit: C2R22_08310.
  D-Fructose <=> D-Fructose 6-phosphate. ATP + D-Fructose <=> ADP + D-Fructose 6-phosphate (R00760, EC 2.7.1.4). Catalysed by fructokinase: C2R22_07660.
  D-Fructose <=> D-Fructose 1-phosphate. ATP + D-Fructose <=> ADP + D-Fructose 1-phosphate (R00866, EC 2.7.1.3). Catalysed by ketohexokinase: C2R22_15080.
  D-Fructose 1-phosphate <=> Glycerone phosphate. D-Fructose 1-phosphate <=> Glycerone phosphate + D-Glyceraldehyde (R02568, EC 4.1.2.13). Catalysed by fructose-bisphosphate aldolase, class II: C2R22_00810, C2R22_08435; fructose-bisphosphate aldolase, class I: C2R22_15160; fructose-bisphosphate aldolase / 2-amino-3,7-dideoxy-D-threo-hept-6-ulosonate synthase: C2R22_04735.
  D-Fructose 1-phosphate <=> D-Fructose 1,6-bisphosphate. ATP + D-Fructose 1-phosphate <=> ADP + D-Fructose 1,6-bisphosphate (R13203, EC 2.7.1.56). Catalysed by 1-phosphofructokinase: C2R22_15320.
  D-Fructose <=> D-Fructose 1-phosphate. Protein N(pi)-phospho-L-histidine + D-Fructose <=> Protein histidine + D-Fructose 1-phosphate (R03232, EC 2.7.1.202). Catalysed by fructose PTS system EIIA component: C2R22_09120, C2R22_15330; fructose PTS system EIIB component: C2R22_09110; fructose PTS system EIIBC or EIIC component: C2R22_09125, C2R22_15325.
  beta-D-Glucose <=> beta-D-Glucose 6-phosphate. ATP + beta-D-Glucose <=> ADP + beta-D-Glucose 6-phosphate (R01600, EC 2.7.1.2). Catalysed by glucokinase: C2R22_01780.
  beta-D-Glucose <=> beta-D-Glucose 6-phosphate. beta-D-Glucose + ADP <=> beta-D-Glucose 6-phosphate + AMP (R09086, EC 2.7.1.147). Catalysed by ADP-dependent phosphofructokinase/glucokinase: C2R22_19410.
  alpha-D-Glucose <=> Dextrin. Dextrin + H2O <=> D-Glucose + Dextrin (R01791, EC 3.2.1.10). Catalysed by oligo-1,6-glucosidase: C2R22_03170, C2R22_03185, C2R22_06615, C2R22_06620.
  CMP <=> Cytidine. CMP + H2O <=> Cytidine + Orthophosphate (R00511, EC 3.1.3.5). Catalysed by 5'/3'-nucleotidase: surE.
  Cytidine <=> Uridine. Cytidine + H2O <=> Uridine + Ammonia (R01878, EC 3.5.4.5). Catalysed by cytidine deaminase: cdd (C2R22_09640).
  Uracil <=> Cytosine. Cytosine + H2O <=> Uracil + Ammonia (R00974, EC 3.5.4.1). Catalysed by cytosine/creatinine deaminase: C2R22_03415, C2R22_07945.
  CDP <=> CMP. ATP + CMP <=> ADP + CDP (R00512, EC 2.7.4.25). Catalysed by CMP/dCMP kinase: C2R22_14490.
  dCTP <=> dUTP. dCTP + H2O <=> dUTP + Ammonia (R02325, EC 3.5.4.13). Catalysed by dCTP deaminase: C2R22_04000.
  dUDP <=> dUMP. ATP + dUMP <=> ADP + dUDP (R02098, EC 2.7.4.9). Catalysed by dTMP kinase: C2R22_17255.
  (S)-5-Amino-3-oxohexanoic acid <=> L-3-Aminobutyryl-CoA. (S)-5-Amino-3-oxohexanoic acid + Acetyl-CoA <=> L-3-Aminobutyryl-CoA + Acetoacetate (R10564, EC 2.3.1.247). Catalysed by 3-keto-5-aminohexanoate cleavage enzyme: C2R22_04265.
  L-Serine <=> 5,10-Methylenetetrahydromethanopterin. L-Serine + 5,6,7,8-Tetrahydromethanopterin <=> 5,10-Methylenetetrahydromethanopterin + Glycine + H2O (R09099, EC 2.1.2.1). Catalysed by glycine hydroxymethyltransferase: C2R22_12640.
  Heme <=> Heme O. Heme + H2O + trans,trans-Farnesyl diphosphate <=> Heme O + Diphosphate (R07411, EC 2.5.1.141). Catalysed by heme o synthase: C2R22_06475, cyoE (C2R22_13215).
  Heme O <=> Heme A. Heme O + H2O + 2 Acceptor <=> Heme A + 2 Reduced acceptor (R07412, EC 1.17.99.9). Catalysed by heme a synthase: C2R22_14155.
  alpha-D-Ribose 1-phosphate <=> D-Ribose 5-phosphate (R01057, EC 5.4.2.2, 5.4.2.7). Catalysed by phosphomannomutase / phosphoglucomutase: glmM; phosphopentomutase: C2R22_08555.
  UMP <=> Uridine. UMP + H2O <=> Uridine + Orthophosphate (R00963, EC 3.1.3.5). Catalysed by 5'/3'-nucleotidase: surE.
  UMP <=> Uracil. UMP + Diphosphate <=> Uracil + 5-Phospho-alpha-D-ribose 1-diphosphate (R00966, EC 2.4.2.9). Catalysed by uracil phosphoribosyltransferase: upp (C2R22_20255).
  Riboflavin <=> FMN. CTP + Riboflavin <=> CDP + FMN (R08574, EC 2.7.1.161). Catalysed by riboflavin kinase, archaea type: C2R22_01335.
  Thiamin diphosphate <=> Thiamin triphosphate. Thiamin diphosphate + ADP <=> Thiamin triphosphate + AMP (R11319, EC 2.7.4.3). Catalysed by adenylate kinase: C2R22_14465.
  Inositol 1-phosphate <=> myo-Inositol. Inositol 1-phosphate + H2O <=> myo-Inositol + Orthophosphate (R01185, EC 3.1.3.25). Catalysed by myo-inositol-1(or 4)-monophosphatase: C2R22_12480, C2R22_12670.
  Links Ubiquinol and Ubiquinone. 2 Ubiquinol + Oxygen + 4 H+ <=> 2 Ubiquinone + 2 H2O + 4 H+ (R11325, EC 7.1.1.7). Catalysed by cytochrome bd ubiquinol oxidase subunit I: C2R22_22520; cytochrome bd ubiquinol oxidase subunit II: cydB (C2R22_22525).
  Sucrose <=> D-Glucose + D-Fructose. Sucrose + H2O <=> D-Fructose + D-Glucose (R00801, EC 3.2.1.10). Catalysed by oligo-1,6-glucosidase: C2R22_03170, C2R22_03185, C2R22_06615, C2R22_06620.
  D-Glucose <=> Sucrose. D-Glucose + Levan <=> Sucrose + Levan (R05140, EC 2.4.1.10). Catalysed by levansucrase: C2R22_17630.
  Cellobiose <=> D-Glucose. Cellobiose + H2O <=> 2 D-Glucose (R00306, EC 3.2.1.21). Catalysed by beta-glucosidase: C2R22_01145.
  Cellodextrin <=> Cellobiose. Cellodextrin + (n-2) H2O <=> (n-2) D-Glucose + Cellobiose (R02887, EC 3.2.1.21). Catalysed by beta-glucosidase: C2R22_01145.
  beta-D-Glucoside <=> D-Glucose. beta-D-Glucoside + H2O <=> D-Glucose + ROH (R03527, EC 3.2.1.21). Catalysed by beta-glucosidase: C2R22_01145.
  D-Glucuronolactone <=> D-Glucarate. D-Glucuronolactone + NAD+ + 2 H2O <=> D-Glucarate + NADH + H+ (R02957, EC 1.2.1.3). Catalysed by aldehyde dehydrogenase (NAD+): C2R22_04295, C2R22_07570.
  3-Dehydro-L-gulonate <=> 3-Dehydro-L-gulonate 6-phosphate. 3-Dehydro-L-gulonate + ATP <=> 3-Dehydro-L-gulonate 6-phosphate + ADP (R07127, EC 2.7.1.53). Catalysed by L-xylulokinase: C2R22_00815.
